Path2Models BMID000000142219: Aflatoxin biosynthesis
Organism: Bifidobacterium thermophilum RBL67
1 reaction and 2 genes.
The model assigns no subsystems; reactions are grouped by the KEGG pathway of their KEGG reaction, so a group may be only a fragment of its pathway. Arrows are two-way because the pipeline did not curate directions.

1. Acetyl-CoA:carbon-dioxide ligase (ADP-forming), EC 6.4.1.2
   H(+) + malonyl-CoA(5-) + ADP + phosphate <-> acetyl-CoA(4-) + ATP + bicarbonate  (intracellular)
   Genes: D805_1223 or D805_1520